Cobalamin synthesis in Vibrio parahaemolyticus RIMD 2210633
Subsystem of Vibrio_parahaemolyticus_RIMD_2210633_SEED_model (yw595/SEED), a genome-scale metabolic model of Vibrio parahaemolyticus RIMD 2210633. It holds 6 reactions and 7 genes.

- Nicotinate ribonucleotide + Dimethylbenzimidazole <=> H+ + Niacin + alpha-Ribazole 5'-phosphate in the cytosol. Nicotinate-nucleotide:dimethylbenzimidazole (EC 2.4.2.21), encoded by peg.1304.
- H2O + alpha-Ribazole 5'-phosphate => Phosphate + H+ + alpha-Ribazole in the cytosol. alpha-ribazole 5-phosphate phosphatase (EC 3.1.3.73), encoded by peg.1307.
- alpha-Ribazole + Adenosylcobinamide-GDP <=> GMP + Calomide in the cytosol. Adenosylcobalamin 5'-phosphate synthase (EC 2.7.8.26), encoded by peg.4907.
- ATP + Cob(I)yrinate diamide <=> Triphosphate + Adenosyl cobyrinate diamide in the cytosol. ATP:cob(I)yrinic acid-a,c-diamide Cobeta-adenosyltransferase (EC 2.5.1.17), encoded by (peg.2065) or (peg.4329).
- 4 H2O + 4 ATP + 4 L-Glutamine + Adenosyl cobyrinate diamide <=> 4 ADP + 4 Phosphate + 4 L-Glutamate + 4 H+ + Adenosylcobyric acid in the cytosol. adenosylcobyric acid synthase (glutamine-hydrolysing) (EC 6.3.5.10), encoded by peg.4012.
- GTP + H+ + Adenosyl cobinamide phosphate <=> PPi + Adenosylcobinamide-GDP in the cytosol. Adenosyl cobinamide phosphate guanyltransferase (EC 2.7.7.62), encoded by peg.1306.